A KEGG organism pathway
Organism: Aulosira laxa (Prokaryotes > Bacteria > Cyanobacteriota > Aulosira) (part 6 of 7)
Projected from a reference pathway through KEGG orthologs, so not all of it need apply to this organism.

Further reactions
- Methanesulfonic acid <=> Sulfite. Methanesulfonic acid + Reduced FMN + Oxygen <=> FMN + Sulfite + H2O + Formaldehyde (R10206, EC 1.14.14.34, 1.14.14.5). Catalysed by FMN reductase: NIES50_59250; alkanesulfonate monooxygenase: NIES50_21260, NIES50_49360, NIES50_49440, NIES50_59260.
- L-Methionine <=> L-Methionine S-oxide. L-Methionine + Thioredoxin disulfide + H2O <=> L-Methionine S-oxide + Thioredoxin (R02025, EC 1.8.4.14). Catalysed by L-methionine (R)-S-oxide reductase: msrC (NIES50_20950).
- Cob(I)yrinate a,c diamide <=> Adenosyl cobyrinate a,c diamide. Cob(I)yrinate a,c diamide + ATP <=> Adenosyl cobyrinate a,c diamide + Triphosphate (R05220, EC 2.5.1.17). Catalysed by cob(I)alamin adenosyltransferase: NIES50_07720; cob(I)alamin adenosyltransferase: NIES50_00540, NIES50_63090.
- Phytyl diphosphate <=> Geranylgeranyl diphosphate. Geranylgeranyl diphosphate + 3 H+ + 3 NADPH <=> Phytyl diphosphate + 3 NADP+ (R02063, EC 1.3.1.83). Catalysed by geranylgeranyl diphosphate/geranylgeranyl-bacteriochlorophyllide a reductase: NIES50_23260.
- 1-(5'-Phosphoribosyl)-5-amino-4-imidazolecarboxamide <=> 5-Amino-4-imidazolecarboxyamide. 1-(5'-Phosphoribosyl)-5-amino-4-imidazolecarboxamide + Diphosphate <=> 5-Amino-4-imidazolecarboxyamide + 5-Phospho-alpha-D-ribose 1-diphosphate (R04378, EC 2.4.2.7). Catalysed by adenine phosphoribosyltransferase: NIES50_43020.
- Dimethylallyl diphosphate <=> tRNA containing 6-isopentenyladenosine. Dimethylallyl diphosphate + tRNA adenine <=> Diphosphate + tRNA containing 6-isopentenyladenosine (R01122, EC 2.5.1.75). Catalysed by tRNA dimethylallyltransferase: NIES50_24090.
- 3-Methyl-2-oxobutanoic acid <=> L-Valine. L-Valine + Pyruvate <=> 3-Methyl-2-oxobutanoic acid + L-Alanine (R01215, EC 2.6.1.66). Catalysed by valine--pyruvate aminotransferase: avtA (NIES50_22960).
- 2-Oxobutanoate <=> Propanoyl-CoA. 2-Oxobutanoate + CoA <=> Propanoyl-CoA + Formate (R06987, EC 2.3.1.54). Catalysed by formate C-acetyltransferase: NIES50_38340.
- D-Fructose <=> D-Fructose 6-phosphate. ATP + D-Fructose <=> ADP + D-Fructose 6-phosphate (R00760, EC 2.7.1.4). Catalysed by fructokinase: NIES50_62580.
- D-Fructose 1-phosphate <=> Glycerone phosphate. D-Fructose 1-phosphate <=> Glycerone phosphate + D-Glyceraldehyde (R02568, EC 4.1.2.13). Catalysed by fructose-bisphosphate aldolase, class II: NIES50_42250; fructose-bisphosphate aldolase, class I: NIES50_66240.
- beta-D-Glucose <=> beta-D-Glucose 6-phosphate. ATP + beta-D-Glucose <=> ADP + beta-D-Glucose 6-phosphate (R01600, EC 2.7.1.2). Catalysed by glucokinase: NIES50_23760; glucokinase: NIES50_08460, NIES50_44290.
- beta-D-Glucose <=> beta-D-Glucose 6-phosphate. Polyphosphate + beta-D-Glucose <=> Polyphosphate + beta-D-Glucose 6-phosphate (R02187, EC 2.7.1.63). Catalysed by polyphosphate glucokinase: NIES50_58550.
- CTP <=> CMP. CTP + H2O <=> CMP + Diphosphate (R00515, EC 3.6.1.-). Catalysed by nucleoside triphosphate pyrophosphatase: NIES50_65550.
- CMP <=> Cytidine. CMP + H2O <=> Cytidine + Orthophosphate (R00511, EC 3.1.3.5). Catalysed by 5'/3'-nucleotidase: NIES50_32260, NIES50_39100.
- Uracil <=> Cytosine. Cytosine + H2O <=> Uracil + Ammonia (R00974, EC 3.5.4.1). Catalysed by cytosine/creatinine deaminase: NIES50_56060.
- CDP <=> CMP. ATP + CMP <=> ADP + CDP (R00512, EC 2.7.4.25). Catalysed by pantoate ligase / CMP/dCMP kinase: NIES50_51270.
- dCTP <=> dUTP. dCTP + H2O <=> dUTP + Ammonia (R02325, EC 3.5.4.13). Catalysed by dCTP deaminase: NIES50_07710.
- dUDP <=> dUMP. ATP + dUMP <=> ADP + dUDP (R02098, EC 2.7.4.9). Catalysed by dTMP kinase: NIES50_51090.
- Cadaverine <=> 5-Aminopentanal. Cadaverine + H2O + Oxygen <=> 5-Aminopentanal + Ammonia + Hydrogen peroxide (R06740, EC 1.4.3.21). Catalysed by primary-amine oxidase: tynA (NIES50_09600).
- L-Serine <=> 5,10-Methylenetetrahydromethanopterin. L-Serine + 5,6,7,8-Tetrahydromethanopterin <=> 5,10-Methylenetetrahydromethanopterin + Glycine + H2O (R09099, EC 2.1.2.1). Catalysed by glycine hydroxymethyltransferase: NIES50_16770.
- N-Acetyl-D-glucosamine <=> N-Acetyl-D-mannosamine (R01207, EC 5.1.3.8). Catalysed by N-acylglucosamine 2-epimerase: NIES50_07490.
- Chitobiose <=> N-Acetyl-D-glucosamine. Chitobiose + H2O <=> 2 N-Acetyl-D-glucosamine (R00022, EC 3.2.1.52). Catalysed by beta-N-acetylhexosaminidase: NIES50_64390.
- Uroporphyrinogen I <=> Coproporphyrinogen I. Uroporphyrinogen I <=> Coproporphyrinogen I + 4 CO2 (R04972, EC 4.1.1.37). Catalysed by uroporphyrinogen decarboxylase: NIES50_58700.
- Protoporphyrin <=> Magnesium protoporphyrin. ATP + Protoporphyrin + Magnesium cation + H2O <=> ADP + Orthophosphate + Magnesium protoporphyrin + 2 H+ (R03877, EC 6.6.1.1). Catalysed by magnesium chelatase subunit H: NIES50_15960, chlH (NIES50_62720); magnesium chelatase subunit D: NIES50_49810; magnesium chelatase subunit I: NIES50_10360.
- Magnesium protoporphyrin <=> Magnesium protoporphyrin monomethyl ester. S-Adenosyl-L-methionine + Magnesium protoporphyrin <=> S-Adenosyl-L-homocysteine + Magnesium protoporphyrin monomethyl ester (R04237, EC 2.1.1.11). Catalysed by magnesium-protoporphyrin O-methyltransferase: NIES50_13600.
- Links NADPH + Magnesium protoporphyrin monomethyl ester and NADP+ + Divinylprotochlorophyllide. Magnesium protoporphyrin monomethyl ester + 3 NADPH + 3 H+ + 3 Oxygen <=> Divinylprotochlorophyllide + 3 NADP+ + 5 H2O (R10068, EC 1.14.13.81). Catalysed by magnesium-protoporphyrin IX monomethyl ester (oxidative) cyclase: NIES50_20090, NIES50_25120, NIES50_45750.
- Protochlorophyllide <=> Chlorophyllide. Chlorophyllide + NADP+ <=> Protochlorophyllide + NADPH + H+ (R03845, EC 1.3.1.33). Catalysed by protochlorophyllide reductase: NIES50_16660.
- Chlorophyllide <=> Chlorophyll a. Chlorophyllide + Phytyl diphosphate <=> Chlorophyll a + Diphosphate (R06284, EC 2.5.1.62). Catalysed by chlorophyll/bacteriochlorophyll a synthase: chlG (NIES50_17050).
- Protochlorophyllide <=> Chlorophyllide. Chlorophyllide + Oxidized ferredoxin + 2 ADP + 2 Orthophosphate <=> Protochlorophyllide + Reduced ferredoxin + 2 ATP + 2 H2O (R06282, EC 1.3.7.7). Catalysed by light-independent protochlorophyllide reductase subunit L: chlL (NIES50_65000); light-independent protochlorophyllide reductase subunit N: NIES50_64980; light-independent protochlorophyllide reductase subunit B: NIES50_09580.
- Divinylprotochlorophyllide <=> Protochlorophyllide. Protochlorophyllide + 2 Oxidized ferredoxin <=> Divinylprotochlorophyllide + 2 Reduced ferredoxin + 2 H+ (R11519, EC 1.3.7.13). Catalysed by 3,8-divinyl protochlorophyllide a 8-vinyl-reductase (ferredoxin): NIES50_15200.
- Heme <=> Heme O. Heme + H2O + trans,trans-Farnesyl diphosphate <=> Heme O + Diphosphate (R07411, EC 2.5.1.141). Catalysed by heme o synthase: NIES50_45050.
- Heme O <=> Heme A. Heme O + H2O + 2 Acceptor <=> Heme A + 2 Reduced acceptor (R07412, EC 1.17.99.9). Catalysed by heme a synthase: NIES50_45060.
- Heme <=> Biliverdin. Heme + 6 Reduced ferredoxin + 3 Oxygen + 6 H+ <=> Biliverdin + Fe2+ + CO + 6 Oxidized ferredoxin + 3 H2O (R11579, EC 1.14.15.20). Catalysed by heme oxygenase (biliverdin-producing, ferredoxin): NIES50_12170, NIES50_20110, NIES50_45760, NIES50_54390.
- Hydroxyproline <=> L-1-Pyrroline-3-hydroxy-5-carboxylate. Hydroxyproline + NAD+ <=> L-1-Pyrroline-3-hydroxy-5-carboxylate + NADH + H+ (R03291, EC 1.5.1.2). Catalysed by pyrroline-5-carboxylate reductase: NIES50_38540.
- Hydroxyproline <=> L-1-Pyrroline-3-hydroxy-5-carboxylate. Hydroxyproline + NADP+ <=> L-1-Pyrroline-3-hydroxy-5-carboxylate + NADPH + H+ (R03293, EC 1.5.1.2). Catalysed by pyrroline-5-carboxylate reductase: NIES50_38540.
- alpha-D-Ribose 1-phosphate <=> D-Ribose 5-phosphate (R01057, EC 5.4.2.2). Catalysed by phosphoglucomutase: NIES50_53360.
- UMP <=> UTP. UTP + H2O <=> UMP + Diphosphate (R00662, EC 3.6.1.-). Catalysed by nucleoside triphosphate pyrophosphatase: NIES50_65550.
- UMP <=> Uridine. UMP + H2O <=> Uridine + Orthophosphate (R00963, EC 3.1.3.5). Catalysed by 5'/3'-nucleotidase: NIES50_32260, NIES50_39100.
- UMP <=> Uracil. UMP + Diphosphate <=> Uracil + 5-Phospho-alpha-D-ribose 1-diphosphate (R00966, EC 2.4.2.9). Catalysed by uracil phosphoribosyltransferase: NIES50_41210, NIES50_60760; pyrimidine operon attenuation protein / uracil phosphoribosyltransferase: NIES50_61000.
- Thiamin diphosphate <=> Thiamin monophosphate. Thiamin diphosphate + H2O <=> Thiamin monophosphate + Orthophosphate (R00615, EC 3.6.1.-). Catalysed by ribosome biogenesis GTPase / thiamine phosphate phosphatase: NIES50_52340, NIES50_53810.
- Thiamin diphosphate <=> Thiamin triphosphate. Thiamin diphosphate + ADP <=> Thiamin triphosphate + AMP (R11319, EC 2.7.4.3). Catalysed by adenylate kinase: NIES50_03340, NIES50_07730.
- Inositol 1-phosphate <=> myo-Inositol. Inositol 1-phosphate + H2O <=> myo-Inositol + Orthophosphate (R01185, EC 3.1.3.25). Catalysed by myo-inositol-1(or 4)-monophosphatase: NIES50_31770, NIES50_43160.
- 2-Polyprenyl-6-methoxyphenol <=> 2-Polyprenyl-6-methoxy-1,4-benzoquinone. 2-Polyprenyl-6-methoxyphenol + Oxygen <=> 2-Polyprenyl-6-methoxy-1,4-benzoquinone + H2O (R08773, EC 1.14.13.-). Catalysed by 2-octaprenyl-6-methoxyphenol hydroxylase: NIES50_33870.
- Links Ubiquinol and Ubiquinone. 2 Ubiquinol + Oxygen + 4 H+ <=> 2 Ubiquinone + 2 H2O + 4 H+ (R11325, EC 7.1.1.7). Catalysed by cytochrome bd ubiquinol oxidase subunit I: NIES50_04090, NIES50_47240; cytochrome bd ubiquinol oxidase subunit II: NIES50_04100, NIES50_47250.
- L-Aspartate 4-semialdehyde <=> L-Homocysteine. Hydrogen sulfide + L-Aspartate 4-semialdehyde + 2 Reduced ferredoxin + 2 H+ <=> L-Homocysteine + H2O + 2 Oxidized ferredoxin (R12505, EC 2.8.1.16). Catalysed by L-aspartate semialdehyde sulfurtransferase: NIES50_38630; L-aspartate semialdehyde sulfurtransferase ferredoxin: NIES50_20000.
- meso-2,6-Diaminoheptanedioate <=> UDP-N-acetylmuramoyl-L-alanyl-gamma-D-glutamyl-meso-2,6-diaminopimelate. ATP + UDP-N-acetylmuramoyl-L-alanyl-D-glutamate + meso-2,6-Diaminoheptanedioate <=> ADP + Orthophosphate + UDP-N-acetylmuramoyl-L-alanyl-gamma-D-glutamyl-meso-2,6-diaminopimelate (R02788, EC 6.3.2.13). Catalysed by UDP-N-acetylmuramoyl-L-alanyl-D-glutamate--2,6-diaminopimelate ligase: NIES50_28090.
- UDP-N-acetylmuramoyl-L-alanyl-gamma-D-glutamyl-meso-2,6-diaminopimelate <=> UDP-N-acetylmuramoyl-L-alanyl-D-glutamyl-6-carboxy-L-lysyl-D-alanyl-D-alanine. ATP + UDP-N-acetylmuramoyl-L-alanyl-gamma-D-glutamyl-meso-2,6-diaminopimelate + D-Alanyl-D-alanine <=> ADP + Orthophosphate + UDP-N-acetylmuramoyl-L-alanyl-D-glutamyl-6-carboxy-L-lysyl-D-alanyl-D-alanine (R04617, EC 6.3.2.10). Catalysed by UDP-N-acetylmuramoyl-tripeptide--D-alanyl-D-alanine ligase: NIES50_61060.
- UDP-N-acetylmuramoyl-L-alanyl-D-glutamyl-6-carboxy-L-lysyl-D-alanyl-D-alanine <=> Undecaprenyl-diphospho-N-acetylmuramoyl-L-alanyl-D-glutamyl-meso-2,6-diaminopimeloyl-D-alanyl-D-alanine. UDP-N-acetylmuramoyl-L-alanyl-D-glutamyl-6-carboxy-L-lysyl-D-alanyl-D-alanine + di-trans,poly-cis-Undecaprenyl phosphate <=> UMP + Undecaprenyl-diphospho-N-acetylmuramoyl-L-alanyl-D-glutamyl-meso-2,6-diaminopimeloyl-D-alanyl-D-alanine (R05630, EC 2.7.8.13). Catalysed by phospho-N-acetylmuramoyl-pentapeptide-transferase: mraY (NIES50_32980).
- Undecaprenyl-diphospho-N-acetylmuramoyl-L-alanyl-D-glutamyl-meso-2,6-diaminopimeloyl-D-alanyl-D-alanine <=> Undecaprenyl-diphospho-N-acetylmuramoyl-(N-acetylglucosamine)-L-alanyl-D-glutamyl-meso-2,6-diaminopimeloyl-D-alanyl-D-alanine. Undecaprenyl-diphospho-N-acetylmuramoyl-L-alanyl-D-glutamyl-meso-2,6-diaminopimeloyl-D-alanyl-D-alanine + UDP-N-acetyl-alpha-D-glucosamine <=> Undecaprenyl-diphospho-N-acetylmuramoyl-(N-acetylglucosamine)-L-alanyl-D-glutamyl-meso-2,6-diaminopimeloyl-D-alanyl-D-alanine + UDP (R05032, EC 2.4.1.227). Catalysed by UDP-N-acetylglucosamine--N-acetylmuramyl-(pentapeptide) pyrophosphoryl-undecaprenol N-acetylglucosamine transferase: NIES50_64560.
- Sucrose <=> D-Glucose + D-Fructose. Sucrose + H2O <=> D-Fructose + D-Glucose (R00801, EC 3.2.1.20, 3.2.1.26). Catalysed by alpha-glucosidase: NIES50_60260; beta-fructofuranosidase: NIES50_15220.
- alpha,alpha-Trehalose <=> D-Glucose. alpha,alpha-Trehalose + H2O <=> 2 D-Glucose (R00010, EC 3.2.1.28). Catalysed by alpha,alpha-trehalase: NIES50_57840.
- UDP-glucose <=> Sucrose. UDP-glucose + D-Fructose <=> UDP + Sucrose (R00806, EC 2.4.1.13). Catalysed by sucrose synthase: NIES50_21990, NIES50_61790.
- D-Glucuronolactone <=> D-Glucarate. D-Glucuronolactone + NAD+ + 2 H2O <=> D-Glucarate + NADH + H+ (R02957, EC 1.2.1.3). Catalysed by aldehyde dehydrogenase (NAD+): NIES50_19680, NIES50_44550.
- 2,5-Dioxopentanoate <=> 2-Oxoglutarate. 2,5-Dioxopentanoate + NAD+ + H2O <=> 2-Oxoglutarate + NADH + H+ (R11768, EC 1.2.1.-). Catalysed by alpha-ketoglutaric semialdehyde dehydrogenase: NIES50_64300.
- 5-Dehydro-4-deoxy-D-glucarate <=> 2-Hydroxy-3-oxopropanoate. 5-Dehydro-4-deoxy-D-glucarate <=> Pyruvate + 2-Hydroxy-3-oxopropanoate (R02754, EC 4.1.2.20). Catalysed by 2-dehydro-3-deoxyglucarate aldolase: NIES50_59960.
- Indole-3-acetaldehyde <=> Indole-3-acetate. Indole-3-acetaldehyde + NAD+ + H2O <=> Indole-3-acetate + NADH + H+ (R02678, EC 1.2.1.3). Catalysed by aldehyde dehydrogenase (NAD+): NIES50_19680, NIES50_44550.
- (Indol-3-yl)acetamide <=> Indole-3-acetate. (Indol-3-yl)acetamide + H2O <=> Indole-3-acetate + Ammonia (R03096, EC 3.5.1.4). Catalysed by amidase: NIES50_42670.
- 3-Hydroxyanthranilate <=> Cinnavalininate. 2 3-Hydroxyanthranilate + 4 Oxygen <=> Cinnavalininate + 2 Superoxide + 2 Hydrogen peroxide + 2 H+ (R02670, EC 1.11.1.21, 1.11.1.6). Catalysed by catalase: katE; catalase-peroxidase: NIES50_59350.
- Nicotinate D-ribonucleotide <=> Nicotinate. Nicotinate D-ribonucleotide + Diphosphate + ADP + Orthophosphate <=> Nicotinate + 5-Phospho-alpha-D-ribose 1-diphosphate + ATP + H2O + H+ (R01724, EC 6.3.4.21). Catalysed by nicotinate phosphoribosyltransferase: NIES50_37990.
- Nicotinate D-ribonucleotide <=> Nicotinate D-ribonucleoside. Nicotinate D-ribonucleotide + H2O <=> Nicotinate D-ribonucleoside + Orthophosphate (R03346, EC 3.1.3.5). Catalysed by 5'/3'-nucleotidase: NIES50_32260, NIES50_39100.
- NAD+ <=> NADP+. ATP + NAD+ <=> ADP + NADP+ (R00104, EC 2.7.1.23). Catalysed by NAD+ kinase: NIES50_31590, NIES50_43260.
- NAD+ <=> NADP+. NADPH + NAD+ + H+ <=> NADP+ + NADH + H+ (R13176, EC 7.1.1.1). Catalysed by proton-translocating NAD(P)+ transhydrogenase subunit alpha: NIES50_19620, NIES50_19630, pntA (NIES50_59230); proton-translocating NAD(P)+ transhydrogenase subunit beta: NIES50_19640, NIES50_59240.
- dGDP <=> dGTP. dGTP + Pyruvate <=> dGDP + Phosphoenolpyruvate (R01858, EC 2.7.1.40). Catalysed by pyruvate kinase: NIES50_16090, NIES50_23020, pykF4.
- dGDP <=> dGMP. ATP + dGMP <=> ADP + dGDP (R02090, EC 2.7.4.8). Catalysed by guanylate kinase: NIES50_28510.
- dCDP <=> dCMP. ATP + dCMP <=> ADP + dCDP (R01665, EC 2.7.4.25). Catalysed by pantoate ligase / CMP/dCMP kinase: NIES50_51270.
- L-Alanine <=> Pyruvate. L-Alanine + NAD+ + H2O <=> Pyruvate + Ammonia + NADH + H+ (R00396, EC 1.4.1.1). Catalysed by alanine dehydrogenase: NIES50_55730.
- L-Alanine <=> D-Alanine (R00401, EC 5.1.1.1). Catalysed by alanine racemase: NIES50_43350.
- 4-Guanidinobutanamide <=> 4-Guanidinobutanoate. 4-Guanidinobutanamide + H2O <=> 4-Guanidinobutanoate + Ammonia (R03180, EC 3.5.1.4). Catalysed by amidase: NIES50_42670.
- Indole <=> L-Tryptophan. L-Serine + Indole <=> L-Tryptophan + H2O (R00674, EC 4.2.1.20). Catalysed by tryptophan synthase alpha chain: NIES50_14570; tryptophan synthase beta chain: trpB.
- Pyridoxal phosphate <=> Pyridoxamine phosphate. Pyridoxamine phosphate + H2O + Oxygen <=> Pyridoxal phosphate + Ammonia + Hydrogen peroxide (R00277, EC 1.4.3.5). Catalysed by pyridoxamine 5'-phosphate oxidase: NIES50_13200, NIES50_33190.
- D-Glucono-1,5-lactone <=> beta-D-Glucose. beta-D-Glucose + NAD+ <=> D-Glucono-1,5-lactone + NADH + H+ (R01520, EC 1.1.1.47). Catalysed by glucose 1-dehydrogenase: NIES50_50710, NIES50_53850, NIES50_62890.
- D-Glucono-1,5-lactone <=> beta-D-Glucose. beta-D-Glucose + NADP+ <=> D-Glucono-1,5-lactone + NADPH + H+ (R01521, EC 1.1.1.47). Catalysed by glucose 1-dehydrogenase: NIES50_50710, NIES50_53850, NIES50_62890.
- D-Gluconic acid <=> 6-Phospho-D-gluconate. ATP + D-Gluconic acid <=> ADP + 6-Phospho-D-gluconate (R01737, EC 2.7.1.12). Catalysed by gluconokinase: NIES50_66400.
- O-Phospho-L-serine <=> L-Cysteine. O-Phospho-L-serine + Hydrogen sulfide <=> L-Cysteine + Orthophosphate (R07274, EC 2.5.1.47). Catalysed by cysteine synthase: NIES50_31960, NIES50_46070, NIES50_54510, NIES50_57990, NIES50_69300.
- Thiamine <=> 5-(2-Hydroxyethyl)-4-methylthiazole + 4-Amino-5-hydroxymethyl-2-methylpyrimidine. Thiamine + H2O <=> 4-Amino-5-hydroxymethyl-2-methylpyrimidine + 5-(2-Hydroxyethyl)-4-methylthiazole + H+ (R02133, EC 3.5.99.2). Catalysed by thiaminase (transcriptional activator TenA): NIES50_43240.
- 4-Amino-5-aminomethyl-2-methylpyrimidine <=> 4-Amino-5-hydroxymethyl-2-methylpyrimidine. 4-Amino-5-aminomethyl-2-methylpyrimidine + H2O <=> 4-Amino-5-hydroxymethyl-2-methylpyrimidine + Ammonia (R09993, EC 3.5.99.2). Catalysed by thiaminase (transcriptional activator TenA): NIES50_43240.
- dTTP <=> dTMP. dTTP + H2O <=> dTMP + Diphosphate (R11323, EC 3.6.1.-). Catalysed by nucleoside triphosphate pyrophosphatase: NIES50_65550.
- Thymidine <=> dTMP. dTMP + H2O <=> Thymidine + Orthophosphate (R01569, EC 3.1.3.5). Catalysed by 5'/3'-nucleotidase: NIES50_32260, NIES50_39100.
- 7,8-Diaminononanoate <=> 8-Amino-7-(carboxyamino)nonanoate. 7,8-Diaminononanoate + CO2 <=> 8-Amino-7-(carboxyamino)nonanoate (R12933, EC 6.3.3.3). Catalysed by dethiobiotin synthetase: NIES50_10200.
- Biotin <=> Biotinyl-5'-AMP. ATP + Biotin <=> Diphosphate + Biotinyl-5'-AMP (R01074, EC 6.3.4.15). Catalysed by BirA family transcriptional regulator, biotin operon repressor / biotin---[acetyl-CoA-carboxylase] ligase: NIES50_31170.
- Biotinyl-5'-AMP <=> Holo-[carboxylase]. Biotinyl-5'-AMP + Apo-[carboxylase] <=> AMP + Holo-[carboxylase] (R05145, EC 6.3.4.15). Catalysed by BirA family transcriptional regulator, biotin operon repressor / biotin---[acetyl-CoA-carboxylase] ligase: NIES50_31170.
- Urea <=> HCO3-. Urea + 2 H2O <=> HCO3- + 2 Ammonia (R13420, EC 3.5.1.5). Catalysed by urease subunit alpha: NIES50_44490; urease subunit beta: NIES50_44460; urease subunit gamma: ureA (NIES50_44450).
- HCO3- <=> CO2. HCO3- + H+ <=> CO2 + H2O (R10092, EC 4.2.1.1). Catalysed by carbonic anhydrase: NIES50_31120, NIES50_31710, NIES50_40940, NIES50_49410, NIES50_54540, NIES50_59610.
- Starch <=> Dextrin. Starch <=> Dextrin + Maltose (R02112, EC 3.2.1.1, 3.2.1.133). Catalysed by alpha-amylase: NIES50_01220; cyclomaltodextrinase / maltogenic alpha-amylase / neopullulanase: NIES50_61460.
- Starch <=> Cyclomaltodextrin (R11260, EC 2.4.1.19). Catalysed by cyclomaltodextrin glucanotransferase: NIES50_22470, NIES50_33650.
- Cyclomaltodextrin <=> Maltodextrin. Cyclomaltodextrin + H2O <=> Maltodextrin (R03122, EC 3.2.1.54). Catalysed by cyclomaltodextrinase / maltogenic alpha-amylase / neopullulanase: NIES50_61460.
- Maltodextrin <=> Maltose. Maltodextrin + H2O <=> Maltose (R11262, EC 3.2.1.1, 3.2.1.133). Catalysed by alpha-amylase: NIES50_01220; cyclomaltodextrinase / maltogenic alpha-amylase / neopullulanase: NIES50_61460.
- Maltose <=> D-Glucose. Maltose + H2O <=> 2 D-Glucose (R00028, EC 3.2.1.20). Catalysed by alpha-glucosidase: NIES50_60260.
- Maltose <=> D-Glucose. Amylose + n D-Glucose <=> n Maltose (R05196, EC 2.4.1.25). Catalysed by 4-alpha-glucanotransferase: NIES50_29880.
- 4a-Hydroxytetrahydrobiopterin <=> Dihydrobiopterin. 4a-Hydroxytetrahydrobiopterin <=> Dihydrobiopterin + H2O (R04734, EC 4.2.1.96). Catalysed by 4a-hydroxytetrahydrobiopterin dehydratase: NIES50_31920.
- L-Ornithine <=> L-Proline. L-Ornithine <=> L-Proline + Ammonia (R00671, EC 4.3.1.12). Catalysed by arginine dihydrolase / ornithine cyclodeaminase: NIES50_08520.
- Tyramine <=> 4-Hydroxyphenylacetaldehyde. Tyramine + H2O + Oxygen <=> 4-Hydroxyphenylacetaldehyde + Ammonia + Hydrogen peroxide (R02382, EC 1.4.3.21). Catalysed by primary-amine oxidase: tynA.
- 1,3-Diaminopropane <=> 3-Aminopropanal. 1,3-Diaminopropane + Oxygen + H2O <=> 3-Aminopropanal + Ammonia + Hydrogen peroxide (R03139, EC 1.4.3.21). Catalysed by primary-amine oxidase: tynA.
- N-Acylsphingosine <=> Glucosylceramide. Glucosylceramide + H2O <=> D-Glucose + N-Acylsphingosine (R01498, EC 3.2.1.45). Catalysed by non-lysosomal glucosylceramidase: NIES50_23140.
- Reduced FMN <=> FMN. Reduced FMN + NADP+ <=> FMN + NADPH + H+ (R05706, EC 1.5.1.38). Catalysed by FMN reductase: NIES50_59250.
- Reduced FMN <=> Prenylated FMNH2. Dimethylallyl phosphate + Reduced FMN <=> Prenylated FMNH2 + Orthophosphate (R11225, EC 2.5.1.129). Catalysed by flavin prenyltransferase: NIES50_13660.
- S-(Hydroxymethyl)glutathione <=> S-Formylglutathione. S-(Hydroxymethyl)glutathione + NAD+ <=> S-Formylglutathione + NADH + H+ (R06983, EC 1.1.1.284). Catalysed by S-(hydroxymethyl)glutathione dehydrogenase / alcohol dehydrogenase: NIES50_22950.
- S-Formylglutathione <=> Formate. S-Formylglutathione + H2O <=> Formate + Glutathione (R00527, EC 3.1.2.12). Catalysed by S-formylglutathione hydrolase: aroE (NIES50_25780).
- Molybdoenzyme molybdenum cofactor <=> Guanylyl molybdenum cofactor. Molybdoenzyme molybdenum cofactor + GTP <=> Guanylyl molybdenum cofactor + Diphosphate (R11581, EC 2.7.7.77). Catalysed by molybdenum cofactor guanylyltransferase: NIES50_08130, NIES50_08140.
- Molybdoenzyme molybdenum cofactor <=> Cytidylyl molybdenum cofactor. Molybdoenzyme molybdenum cofactor + CTP <=> Cytidylyl molybdenum cofactor + Diphosphate (R11582, EC 2.7.7.76). Catalysed by molybdenum cofactor cytidylyltransferase: NIES50_39970.
- Dopamine <=> 3,4-Dihydroxyphenylacetaldehyde. Dopamine + H2O + Oxygen <=> 3,4-Dihydroxyphenylacetaldehyde + Ammonia + Hydrogen peroxide (R04300, EC 1.4.3.21). Catalysed by primary-amine oxidase: tynA.
- 5-Oxoproline <=> L-Glutamate. ATP + 5-Oxoproline + 2 H2O <=> ADP + Orthophosphate + L-Glutamate (R00251, EC 3.5.2.9). Catalysed by 5-oxoprolinase (ATP-hydrolysing): NIES50_16170.
- Propanoate <=> Propanoyl-CoA. ATP + Propanoate + CoA <=> AMP + Diphosphate + Propanoyl-CoA (R00925, EC 6.2.1.1). Catalysed by acetyl-CoA synthetase: NIES50_07830.
- Propanoate <=> Propanoyl phosphate. ATP + Propanoate <=> ADP + Propanoyl phosphate (R01353, EC 2.7.2.1). Catalysed by acetate kinase: NIES50_45510.
- D-Tagatose 6-phosphate <=> D-Tagatose 1,6-bisphosphate. D-Tagatose 6-phosphate + ATP <=> D-Tagatose 1,6-bisphosphate + ADP (R03236, EC 2.7.1.11). Catalysed by ATP-dependent phosphofructokinase / diphosphate-dependent phosphofructokinase: NIES50_63480, NIES50_65230.
- myo-Inositol 4-phosphate <=> myo-Inositol. myo-Inositol 4-phosphate + H2O <=> myo-Inositol + Orthophosphate (R01186, EC 3.1.3.25). Catalysed by myo-inositol-1(or 4)-monophosphatase: NIES50_31770, NIES50_43160.
- Glycerone <=> Glycerone phosphate. Phosphoenolpyruvate + Glycerone <=> Pyruvate + Glycerone phosphate (R01012, EC 2.7.1.121). Catalysed by phosphoenolpyruvate---glycerone phosphotransferase subunit DhaK: NIES50_61970; phosphoenolpyruvate---glycerone phosphotransferase subunit DhaL: NIES50_61950.
- 4-Aminobutyraldehyde <=> 4-Aminobutanoate. 4-Aminobutyraldehyde + NADP+ + H2O <=> 4-Aminobutanoate + NADPH + H+ (R01986, EC 1.2.1.3). Catalysed by aldehyde dehydrogenase (NAD+): NIES50_19680, NIES50_44550.
- 4-Aminobutyraldehyde <=> 4-Aminobutanoate. 4-Aminobutyraldehyde + NAD+ + H2O <=> 4-Aminobutanoate + NADH + H+ (R02549, EC 1.2.1.3). Catalysed by aldehyde dehydrogenase (NAD+): NIES50_19680, NIES50_44550.
- N-Methylputrescine <=> 1-Methylpyrrolinium. N-Methylputrescine + Oxygen + H+ <=> 1-Methylpyrrolinium + Hydrogen peroxide + Ammonia (R04027, EC 1.4.3.21). Catalysed by primary-amine oxidase: tynA.
- 3,4-Dihydroxymandelaldehyde <=> 3,4-Dihydroxyphenylethyleneglycol. 3,4-Dihydroxyphenylethyleneglycol + NAD+ <=> 3,4-Dihydroxymandelaldehyde + NADH + H+ (R04880, EC 1.1.1.1). Catalysed by S-(hydroxymethyl)glutathione dehydrogenase / alcohol dehydrogenase: NIES50_22950; acetaldehyde dehydrogenase / alcohol dehydrogenase: NIES50_38320; alcohol dehydrogenase, propanol-preferring: NIES50_57490.
- Creatinine <=> Creatine. Creatinine + H2O <=> Creatine (R01884, EC 3.5.2.10). Catalysed by creatinine amidohydrolase: NIES50_21880, NIES50_58540.
- Creatinine <=> N-Methylhydantoin. Creatinine + H2O <=> N-Methylhydantoin + Ammonia (R02922, EC 3.5.4.21). Catalysed by cytosine/creatinine deaminase: NIES50_56060.
- N-Methylhydantoin <=> N-Carbamoylsarcosine. ATP + N-Methylhydantoin + 2 H2O <=> ADP + Orthophosphate + N-Carbamoylsarcosine (R03187, EC 3.5.2.14). Catalysed by N-methylhydantoinase B: NIES50_16200.
- L-Glutamate 5-semialdehyde <=> L-Glutamate. L-Glutamate 5-semialdehyde + NAD+ + H2O <=> L-Glutamate + NADH + H+ (R00245, EC 1.2.1.88). Catalysed by RHH-type transcriptional regulator, proline utilization regulon repressor / proline dehydrogenase / delta 1-pyrroline-5-carboxylate dehydrogenase: NIES50_65830.
- 3'-Phosphoadenylyl sulfate <=> Adenylyl sulfate. 3'-Phosphoadenylyl sulfate + H2O <=> Adenylyl sulfate + Orthophosphate (R00508, EC 3.1.3.7). Catalysed by 3'(2'), 5'-bisphosphate nucleotidase: NIES50_01350.
- UDP-L-arabinose <=> UDP-L-arabinofuranose (R09009, EC 5.4.99.9). Catalysed by UDP-galactopyranose mutase: NIES50_24970, NIES50_54230.
- Raffinose <=> Melibiose. Raffinose + H2O <=> Melibiose + D-Fructose (R02410, EC 3.2.1.26). Catalysed by beta-fructofuranosidase: NIES50_15220.
- Stachyose <=> D-Gal alpha 1->6D-Gal alpha 1->6D-Glucose. Stachyose + H2O <=> D-Gal alpha 1->6D-Gal alpha 1->6D-Glucose + D-Fructose (R03635, EC 3.2.1.26). Catalysed by beta-fructofuranosidase: NIES50_15220.
- sn-Glycerol 3-phosphate <=> Glycerone phosphate. sn-Glycerol 3-phosphate + NAD+ <=> Glycerone phosphate + NADH + H+ (R00842, EC 1.1.1.94). Catalysed by glycerol-3-phosphate dehydrogenase (NAD(P)+): NIES50_45580.
- sn-Glycerol 3-phosphate <=> Glycerone phosphate. sn-Glycerol 3-phosphate + NADP+ <=> Glycerone phosphate + NADPH + H+ (R00844, EC 1.1.1.94). Catalysed by glycerol-3-phosphate dehydrogenase (NAD(P)+): NIES50_45580.
- sn-Glycerol 3-phosphate <=> Glycerol. ATP + Glycerol <=> ADP + sn-Glycerol 3-phosphate (R00847, EC 2.7.1.30). Catalysed by glycerol kinase: glpK (NIES50_52390).
- sn-Glycerol 3-phosphate <=> 1-Acyl-sn-glycerol 3-phosphate. Acyl phosphate + sn-Glycerol 3-phosphate <=> 1-Acyl-sn-glycerol 3-phosphate + Orthophosphate (R12241, EC 2.3.1.275). Catalysed by acyl phosphate:glycerol-3-phosphate acyltransferase: NIES50_16870.
- 1,2-Diacyl-sn-glycerol <=> Phosphatidate. ATP + 1,2-Diacyl-sn-glycerol <=> ADP + Phosphatidate (R02240, EC 2.7.1.107). Catalysed by diacylglycerol kinase (ATP): NIES50_39680.
- 1,2-Diacyl-sn-glycerol <=> 3-D-Glucosyl-1,2-diacylglycerol. UDP-glucose + 1,2-Diacyl-sn-glycerol <=> UDP + 3-D-Glucosyl-1,2-diacylglycerol (R02689, EC 2.4.1.336). Catalysed by 1,2-diacylglycerol 3-beta-glucosyltransferase: NIES50_14740, NIES50_21440.
- 3-D-Glucosyl-1,2-diacylglycerol <=> 1,2-Diacyl-3-beta-D-galactosyl-sn-glycerol (R11080, EC 5.1.3.34). Catalysed by monoglucosyldiacylglycerol epimerase: NIES50_61910.
- N-Acetyl-D-glucosamine 6-phosphate <=> D-Glucosamine 6-phosphate. N-Acetyl-D-glucosamine 6-phosphate + H2O <=> D-Glucosamine 6-phosphate + Acetate (R02059, EC 3.5.1.25). Catalysed by N-acetylglucosamine-6-phosphate deacetylase: NIES50_12960.
- N-Acetyl-D-glucosamine 6-phosphate <=> N-Acetyl-D-mannosamine 6-phosphate (R02087, EC 5.1.3.9). Catalysed by N-acylglucosamine-6-phosphate 2-epimerase: NIES50_45520.
- N-Acetyl-D-glucosamine 6-phosphate <=> N-Acetylmuramic acid 6-phosphate. (R)-Lactate + N-Acetyl-D-glucosamine 6-phosphate <=> N-Acetylmuramic acid 6-phosphate + H2O (R08555, EC 4.2.1.126). Catalysed by N-acetylmuramic acid 6-phosphate etherase: murQ (NIES50_02740).
- 3-(Methylthio)propanoate <=> 1,2-Dihydroxy-5-(methylthio)pent-1-en-3-one. 1,2-Dihydroxy-5-(methylthio)pent-1-en-3-one + Oxygen <=> 3-(Methylthio)propanoate + Formate + CO (R07363, EC 1.13.11.53). Catalysed by 1,2-dihydroxy-3-keto-5-methylthiopentene dioxygenase: NIES50_63440, NIES50_65410.
- CDP-diacylglycerol <=> Phosphatidylglycerophosphate. CDP-diacylglycerol + sn-Glycerol 3-phosphate <=> CMP + Phosphatidylglycerophosphate (R01801, EC 2.7.8.5). Catalysed by CDP-diacylglycerol---glycerol-3-phosphate 3-phosphatidyltransferase: NIES50_01030, NIES50_31100.
- Phosphatidylglycerophosphate <=> Phosphatidylglycerol. Phosphatidylglycerophosphate + H2O <=> Phosphatidylglycerol + Orthophosphate (R02029, EC 3.1.3.27). Catalysed by phosphatidylglycerophosphatase: NIES50_44360.
- Cardiolipin <=> Phosphatidylglycerol. 2 Phosphatidylglycerol <=> Cardiolipin + Glycerol (R07390, EC 2.7.8.-). Catalysed by cardiolipin synthase A/B: NIES50_16500.
- D-Glucose 6-phosphate <=> D-Glucose. ATP + D-Glucose <=> ADP + D-Glucose 6-phosphate (R00299, EC 2.7.1.2). Catalysed by glucokinase: NIES50_23760; glucokinase: NIES50_08460, NIES50_44290.
- D-Glucose 6-phosphate <=> D-Fructose 6-phosphate (R00771, EC 5.3.1.9). Catalysed by glucose-6-phosphate isomerase: NIES50_33340.
- Glutathione <=> Cys-Gly. Glutathione + H2O <=> Cys-Gly + L-Glutamate (R00494, EC 3.4.19.13). Catalysed by gamma-glutamyltranspeptidase / glutathione hydrolase: NIES50_13830, NIES50_56440.
- Cys-Gly <=> Glycine + L-Cysteine. Cys-Gly + H2O <=> L-Cysteine + Glycine (R00899, EC 3.4.11.1, 3.4.11.2). Catalysed by leucyl aminopeptidase: NIES50_08900; aminopeptidase N: NIES50_32030.
- Glutathione <=> (5-L-Glutamyl)-L-amino acid. Glutathione + L-Amino acid <=> Cys-Gly + (5-L-Glutamyl)-L-amino acid (R01262, EC 2.3.2.2). Catalysed by gamma-glutamyltranspeptidase / glutathione hydrolase: NIES50_13830, NIES50_56440.
- Glutathione <=> R-S-Glutathione. RX + Glutathione <=> Halide + R-S-Glutathione (R03522, EC 2.5.1.18). Catalysed by glutathione S-transferase: NIES50_00850, NIES50_04670, NIES50_10890, NIES50_21060, NIES50_42100, NIES50_42430, NIES50_49490, NIES50_49530, NIES50_61990, NIES50_63590.
- R-S-Glutathione <=> R-S-Cysteinylglycine. R-S-Glutathione + H2O <=> R-S-Cysteinylglycine + L-Glutamate (R03916, EC 2.3.2.2). Catalysed by gamma-glutamyltranspeptidase / glutathione hydrolase: NIES50_13830, NIES50_56440.
- R-S-Cysteinylglycine <=> S-Substituted L-cysteine. R-S-Cysteinylglycine + H2O <=> S-Substituted L-cysteine + Glycine (R04951, EC 3.4.11.1, 3.4.11.2). Catalysed by leucyl aminopeptidase: NIES50_08900; aminopeptidase N: NIES50_32030.

Name of this pathway: Metabolic pathways - Aulosira laxa
KEGG pathway alax01100
